NT5038 (franciscozorrilla/melanie_screen_GEMs): Nucleotide Metabolism
Organism: an organism or community that the file does not name
4 reactions and 4 genes.
The model file names no subsystems; reactions are grouped by the subsystem or pathway that their identifiers have in BiGG, VMH, KEGG or MetaCyc, so a group may be only a fragment of its pathway.

- AMP + Inorganic triphosphate ⇌ ADP + Diphosphate in the cytosol. Adenylate kinase (Inorganic triphosphate) (EC 2.7.4.3), encoded by NZ_LR793266_1_1825.
- CMP + H+ + H2O → Ammonium + UMP in the cytosol. CMP deaminase (EC 3.5.4.12), encoded by NZ_LR793266_1_1641.
- ATP + Ammonium + UTP → ADP + CTP + 2 H+ + Phosphate in the cytosol. CTP synthase  NH3 (EC 6.3.4.2), encoded by NZ_LR793266_1_102.
- H+ + H2O + 5-Methylcytosine ⇌ Ammonium + Thymine in the cytosol. 5-Methylcytosine aminohydrolase (EC 3.5.4.1), encoded by NZ_LR793266_1_1736.

Genes: NZ_LR793266_1_1825, NZ_LR793266_1_1641, NZ_LR793266_1_102, NZ_LR793266_1_1736